Pathway: Porphyrin metabolism - Buchnera aphidicola JF99 (Acyrthosiphon pisum)
KEGG pathway bajc00860
Organism: Buchnera aphidicola JF99 (Acyrthosiphon pisum) (Prokaryotes > Bacteria > Enterobacteria > Buchnera)
Projected from a reference pathway through KEGG orthologs, so not all of it need apply to this organism.
Class: Metabolism > Metabolism of cofactors and vitamins

Siroheme biosynthesis, glutamyl-tRNA => siroheme (module M00846, partly present)
(1) L-Glutamyl-tRNA(Glu) => (S)-4-Amino-5-oxopentanoate. Reaction R04109. No gene is listed for this step.
(2) (S)-4-Amino-5-oxopentanoate => 5-Aminolevulinate. Reaction R02272. No gene is listed for this step.
(3) 5-Aminolevulinate => Porphobilinogen. Reaction R00036. No gene is listed for this step.
(4) Porphobilinogen => Hydroxymethylbilane. 4 Porphobilinogen + H2O <=> Hydroxymethylbilane + 4 Ammonia (R00084, EC 2.5.1.61). Catalysed by hydroxymethylbilane synthase: hemC (CWS_03045).
(5) Hydroxymethylbilane => Uroporphyrinogen III. Hydroxymethylbilane <=> Uroporphyrinogen III + H2O (R03165, EC 4.2.1.75). Catalysed by uroporphyrinogen-III synthase: CWS_03055.
(6) Uroporphyrinogen III => Precorrin 2. 2 S-Adenosyl-L-methionine + Uroporphyrinogen III <=> 2 S-Adenosyl-L-homocysteine + Precorrin 2 (R03194, EC 2.1.1.107). Catalysed by uroporphyrin-III C-methyltransferase / precorrin-2 dehydrogenase / sirohydrochlorin ferrochelatase: CWS_02215.
(7) Precorrin 2 => Sirohydrochlorin. Precorrin 2 + NAD+ <=> Sirohydrochlorin + NADH + H+ (R03947, EC 1.3.1.76). Catalysed by uroporphyrin-III C-methyltransferase / precorrin-2 dehydrogenase / sirohydrochlorin ferrochelatase: CWS_02215.
(8) Sirohydrochlorin => Siroheme. Siroheme + 2 H+ <=> Fe2+ + Sirohydrochlorin (R02864, EC 4.99.1.4). Catalysed by uroporphyrin-III C-methyltransferase / precorrin-2 dehydrogenase / sirohydrochlorin ferrochelatase: CWS_02215.

Further reactions
- L-Glutamate => L-Glutamyl-tRNA(Glu). tRNA(Glu) + L-Glutamate + ATP <=> L-Glutamyl-tRNA(Glu) + Diphosphate + AMP (R05578, EC 6.1.1.17). Catalysed by glutamyl-tRNA synthetase: gltX (CWS_00330).
- Heme => Heme O. Heme + H2O + trans,trans-Farnesyl diphosphate <=> Heme O + Diphosphate (R07411, EC 2.5.1.141). Catalysed by heme o synthase: CWS_02440.
